Thiamine metabolism in Haemophilus parainfluenzae (metagenomic species pangenome msp_0881)
Subsystem of Gut microbiome atlas model msp_0881, a genome-scale metabolic model of Haemophilus parainfluenzae (metagenomic species pangenome msp_0881). It holds 12 reactions.
The model file names no subsystems; reactions are grouped by the subsystem or pathway that their identifiers have in BiGG, VMH, KEGG or MetaCyc, so a group may be only a fragment of its pathway.

- Pyruvate + H+ + Glyceraldehyde3-phosphate => CO2 + 1-deoxy-D-xylulose5-phosphate in the cytosol. 1-Deoxy-D-xylulose-5-phosphate pyruvate-lyase (carboxylating) (EC 2.2.1.7), no gene assigned.
- L-Cysteine + C15811 <=> L-Alanine + C15812 in the cytosol. L-cysteine:[ThiI] sulfurtransferase (EC 2.8.1.7), no gene assigned.
- H2O + TPP => Phosphate + H+ + Thiamine phosphate in the cytosol. Thiamin diphosphate phosphohydrolase (EC 3.6.1.15), no gene assigned.
- ATP + Thiamine phosphate <=> ADP + TPP in the cytosol. ATP:thiamin-phosphate phosphotransferase (EC 2.7.4.16), no gene assigned.
- ATP + TPP <=> ADP + Thiamin triphosphate in the cytosol. ATP:thiamin pyrophosphotransferase (EC 2.7.4.15, 2.7.6.2), no gene assigned.
- H2O + Thiamine phosphate => Phosphate + H+ + Thiamin in the cytosol. thiamin phosphatase, extracellular (EC 3.1.3.-, 3.1.3.2), no gene assigned.
- ATP + Thiamin => AMP + TPP in the cytosol. ATP:thiamin pyrophosphotransferase (EC 2.7.6.2), no gene assigned.
- H2O + Thiamin => H+ + Toxopyrimidine + 4-Methyl-5--2-hydroxyethyl-thiazole in the cytosol. Thiamin hydrolase (EC 3.5.99.2), no gene assigned.
- ATP + Toxopyrimidine => ADP + 4-Amino-5-phosphomethyl-2-methylpyrimidine in the cytosol. ATP:4-amino-5-hydroxymethyl-2-methylpyrimidine 5-phosphotransferase (EC 2.7.1.49), no gene assigned.
- ATP + 4-Amino-5-phosphomethyl-2-methylpyrimidine <=> ADP + 4-Amino-2-methyl-5-diphosphomethylpyrimidine in the cytosol. ATP:4-amino-2-methyl-5-phosphomethylpyrimidine phosphotransferase (EC 2.7.4.7), no gene assigned.
- H+ + 4-Methyl-5--2-phosphoethyl-thiazole + 4-Amino-2-methyl-5-diphosphomethylpyrimidine <=> PPi + Thiamine phosphate in the cytosol. 2-Methyl-4-amino-5-hydroxymethylpyrimidine-diphosphate:4-methyl-5- (EC 2.5.1.3), no gene assigned.
- ATP + 4-Methyl-5--2-hydroxyethyl-thiazole => ADP + 4-Methyl-5--2-phosphoethyl-thiazole in the cytosol. ATP:4-methyl-5-(2-hydroxyethyl)-thiazole 2-phosphotransferase (EC 2.7.1.50), no gene assigned.